Cardiolipin Biosynthesis CL(22:6(4Z,7Z,10Z,13Z,16Z,19Z)/22:5(4Z,7Z,10Z,13Z,16Z)/16:0/22:5(4Z,7Z,10Z,13Z,16Z)) (SMP0254453)

Organism: Homo sapiens
Category: Metabolite Pathway / Metabolic

Description
Cardiolipin (CL) is an important component of the inner mitochondrial membrane where it constitutes about 20% of the total lipid composition. It is essential for the optimal function of numerous enzymes that are involved in mitochondrial energy metabolism (Wikipedia). Cardiolipin biosynthesis occurs mainly in the mitochondria, but there also exists an alternative synthesis route for CDP-diacylglycerol that takes place in the endoplasmic reticulum. This second route may supplement this pathway. All membrane-localized enzymes are coloured dark green in the image. First, dihydroxyacetone phosphate (or glycerone phosphate) from glycolysis is used by the cytosolic enzyme glycerol-3-phosphate dehydrogenase [NAD(+)] to synthesize sn-glycerol 3-phosphate. Second, the mitochondrial outer membrane enzyme glycerol-3-phosphate acyltransferase esterifies an acyl-group to the sn-1 position of sn-glycerol 3-phosphate to form 1-acyl-sn-glycerol 3-phosphate (lysophosphatidic acid or LPA). Third, the enzyme 1-acyl-sn-glycerol-3-phosphate acyltransferase converts LPA into phosphatidic acid (PA or 1,2-diacyl-sn-glycerol 3-phosphate) by esterifying an acyl-group to the sn-2 position of the glycerol backbone. PA is then transferred to the inner mitochondrial membrane to continue cardiolipin synthesis. Fourth, magnesium-dependent phosphatidate cytidylyltransferase catalyzes the conversion of PA into CDP-diacylglycerol. Fifth, CDP-diacylglycerol--glycerol-3-phosphate 3-phosphatidyltransferase synthesizes phosphatidylglycerophosphate (PGP). Sixth, phosphatidylglycerophosphatase and protein-tyrosine phosphatase dephosphorylates PGP to form phosphatidylglycerol (PG). Last, cardiolipin synthase catalyzes the synthesis of cardiolipin by transferring a phosphatidyl group from a second CDP-diacylglycerol to PG. It requires a divalent metal cation cofactor.

References
PMID 16678169, PMID 21173190, PMID 22409430, PMID 16460752, PMID 24549054, PMID 7772607, PMID 14702039, PMID 17974005